Cardiolipin Biosynthesis CL(20:4(5Z,8Z,11Z,14Z)/18:1(9Z)/18:2(9Z,12Z)/18:4(6Z,9Z,12Z,15Z)) (SMP0240960)

Organism: Homo sapiens
Category: Metabolite Pathway / Metabolic

Description
Cardiolipin (CL) is an important component of the inner mitochondrial membrane where it constitutes about 20% of the total lipid composition. It is essential for the optimal function of numerous enzymes that are involved in mitochondrial energy metabolism (Wikipedia). Cardiolipin biosynthesis occurs mainly in the mitochondria, but there also exists an alternative synthesis route for CDP-diacylglycerol that takes place in the endoplasmic reticulum. This second route may supplement this pathway. All membrane-localized enzymes are coloured dark green in the image. First, dihydroxyacetone phosphate (or glycerone phosphate) from glycolysis is used by the cytosolic enzyme glycerol-3-phosphate dehydrogenase [NAD(+)] to synthesize sn-glycerol 3-phosphate. Second, the mitochondrial outer membrane enzyme glycerol-3-phosphate acyltransferase esterifies an acyl-group to the sn-1 position of sn-glycerol 3-phosphate to form 1-acyl-sn-glycerol 3-phosphate (lysophosphatidic acid or LPA). Third, the enzyme 1-acyl-sn-glycerol-3-phosphate acyltransferase converts LPA into phosphatidic acid (PA or 1,2-diacyl-sn-glycerol 3-phosphate) by esterifying an acyl-group to the sn-2 position of the glycerol backbone. PA is then transferred to the inner mitochondrial membrane to continue cardiolipin synthesis. Fourth, magnesium-dependent phosphatidate cytidylyltransferase catalyzes the conversion of PA into CDP-diacylglycerol. Fifth, CDP-diacylglycerol--glycerol-3-phosphate 3-phosphatidyltransferase synthesizes phosphatidylglycerophosphate (PGP). Sixth, phosphatidylglycerophosphatase and protein-tyrosine phosphatase dephosphorylates PGP to form phosphatidylglycerol (PG). Last, cardiolipin synthase catalyzes the synthesis of cardiolipin by transferring a phosphatidyl group from a second CDP-diacylglycerol to PG. It requires a divalent metal cation cofactor.

Reactions among these elements
1. Dihydroxyacetone phosphate + NADH => Glycerol 3-phosphate + NAD; enzyme: Glycerol-3-phosphate dehydrogenase [NAD(+)], cytoplasmic (GPD1)
2. Arachidonyl-CoA + Glycerol 3-phosphate => Coenzyme A + LysoPA(20:4(5Z,8Z,11Z,14Z)/0:0); enzyme: Glycerol-3-phosphate acyltransferase (GPAM)
3. LysoPA(20:4(5Z,8Z,11Z,14Z)/0:0) + Oleoyl-CoA => PA(20:4(5Z,8Z,11Z,14Z)/18:1(9Z)) + Coenzyme A; enzyme: 1-Acyl-sn-glycerol-3-phosphate acyltransferase epsilon (AGPAT5)
4. Cytidine triphosphate + PA(20:4(5Z,8Z,11Z,14Z)/18:1(9Z)) => Pyrophosphate + CDP-DG(20:4(5Z,8Z,11Z,14Z)/18:1(9Z)); enzyme: Phosphatidate cytidylyltransferase 2 (CDS2)
5. CDP-DG(20:4(5Z,8Z,11Z,14Z)/18:1(9Z)) + Glycerol 3-phosphate => PGP(20:4(5Z,8Z,11Z,14Z)/18:1(9Z)) + Cytidine monophosphate; enzyme: CDP-diacylglycerol--glycerol-3-phosphate 3-phosphatidyltransferase, mitochondrial (PGS1)

Proteins
Glycerol-3-phosphate dehydrogenase [NAD(+)], cytoplasmic (GPD1, P21695); 1-Acyl-sn-glycerol-3-phosphate acyltransferase epsilon (AGPAT5, Q9NUQ2); Phosphatidate cytidylyltransferase 2 (CDS2, O95674); CDP-diacylglycerol--glycerol-3-phosphate 3-phosphatidyltransferase, mitochondrial (PGS1, Q32NB8); Phosphatidylglycerophosphatase and protein-tyrosine phosphatase 1 (PTPMT1, Q8WUK0); Cardiolipin synthase (CRLS1, Q9UJA2); Glycerol-3-phosphate acyltransferase

Genes in the diagram
GPAM

Metabolites
Arachidonyl-CoA; CDP-DG(20:4(5Z,8Z,11Z,14Z)/18:1(9Z)); Coenzyme A; Cytidine monophosphate; Cytidine triphosphate; Dihydroxyacetone phosphate; Glycerol 3-phosphate; Hydrogen Ion; LysoPA(20:4(5Z,8Z,11Z,14Z)/0:0); NAD; NADH; Oleoyl-CoA; PA(20:4(5Z,8Z,11Z,14Z)/18:1(9Z)); PG(16:0/16:0); PGP(20:4(5Z,8Z,11Z,14Z)/18:1(9Z)); Phosphate; Pyrophosphate; Water

References
PMID 16678169, PMID 21173190, PMID 22409430, PMID 18238778, PMID 16460752, PMID 24549054, PMID 7772607, PMID 14702039, PMID 17974005